Pathway: Biosynthesis of amino acids - Cryptotermes secundus (drywood termite)
KEGG pathway csec01230
Organism: Cryptotermes secundus (drywood termite) (Eukaryotes > Animals > Insects > other Insecta)
Derived from the reference map by orthology, which does not show that the pathway is active here.
Class: Pathway map

[Glycolysis, core module involving three-carbon compounds (module M00002, complete in this genome)]
Step 1: Glycerone phosphate <=> D-Glyceraldehyde 3-phosphate. D-Glyceraldehyde 3-phosphate <=> Glycerone phosphate (R01015, EC 5.3.1.1). Catalysed by triosephosphate isomerase (TIM): Tpi (111866942).
Step 2: D-Glyceraldehyde 3-phosphate <=> 3-Phospho-D-glyceroyl phosphate. D-Glyceraldehyde 3-phosphate + Orthophosphate + NAD+ <=> 3-Phospho-D-glyceroyl phosphate + NADH + H+ (R01061, EC 1.2.1.12). Catalysed by glyceraldehyde 3-phosphate dehydrogenase (phosphorylating): 111869676.
Step 3: 3-Phospho-D-glyceroyl phosphate <=> 3-Phospho-D-glycerate. ATP + 3-Phospho-D-glycerate <=> ADP + 3-Phospho-D-glyceroyl phosphate (R01512, EC 2.7.2.3). Catalysed by phosphoglycerate kinase: Pgk (111862434).
Step 4: 3-Phospho-D-glycerate <=> 2-Phospho-D-glycerate. 2-Phospho-D-glycerate <=> 3-Phospho-D-glycerate (R01518, EC 5.4.2.11). Catalysed by 2,3-bisphosphoglycerate-dependent phosphoglycerate mutase: 111866253, 111872426.
Step 5: 2-Phospho-D-glycerate <=> Phosphoenolpyruvate. 2-Phospho-D-glycerate <=> Phosphoenolpyruvate + H2O (R00658, EC 4.2.1.11). Catalysed by enolase 1/2/3: Eno (111868130).
Step 6: Phosphoenolpyruvate => Pyruvate. ATP + Pyruvate <=> ADP + Phosphoenolpyruvate (R00200, EC 2.7.1.40). Catalysed by pyruvate kinase: 111870841.

[Pentose phosphate pathway, non-oxidative phase, fructose-6P => ribose-5P (module M00007, complete in this genome)]
Step 1: D-Fructose 6-phosphate + D-Glyceraldehyde 3-phosphate <=> D-Erythrose 4-phosphate + D-Xylulose 5-phosphate (R01067, EC 2.2.1.1). Catalysed by transketolase: 111867063.
Step 2: D-Erythrose 4-phosphate + D-Fructose 6-phosphate <=> Sedoheptulose 7-phosphate + D-Glyceraldehyde 3-phosphate. Sedoheptulose 7-phosphate + D-Glyceraldehyde 3-phosphate <=> D-Erythrose 4-phosphate + D-Fructose 6-phosphate (R08575, EC 2.2.1.2). Catalysed by transaldolase: Taldo (111861315).
Step 3: Sedoheptulose 7-phosphate + D-Glyceraldehyde 3-phosphate <=> D-Ribose 5-phosphate + D-Xylulose 5-phosphate (R01641, EC 2.2.1.1). Catalysed by transketolase: 111867063.
Step 4: D-Xylulose 5-phosphate <=> D-Ribulose 5-phosphate. D-Ribulose 5-phosphate <=> D-Xylulose 5-phosphate (R01529, EC 5.1.3.1). Catalysed by ribulose-phosphate 3-epimerase: Rpe (111874606).
Step 5: D-Ribulose 5-phosphate <=> D-Ribose 5-phosphate. D-Ribose 5-phosphate <=> D-Ribulose 5-phosphate (R01056, EC 5.3.1.6). Catalysed by ribose 5-phosphate isomerase A: Rpi (111874521).

[Citrate cycle, first carbon oxidation, oxaloacetate => 2-oxoglutarate (module M00010, complete in this genome)]
Step 1: Oxaloacetate + Acetyl-CoA => Citrate. Citrate + CoA <=> Acetyl-CoA + H2O + Oxaloacetate (R00351, EC 2.3.3.1). Catalysed by citrate synthase: kdn (111874711).
Step 2: Citrate => Isocitrate. Citrate <=> cis-Aconitate + H2O (R01325, EC 4.2.1.3). Catalysed by aconitate hydratase: 111861721, 111872569. Then: Isocitrate <=> cis-Aconitate + H2O (R01900, EC 4.2.1.3). Catalysed by aconitate hydratase: 111861721, 111872569. Alternatively: Citrate <=> Isocitrate (R01324, EC 4.2.1.3). Catalysed by aconitate hydratase: 111861721, 111872569.
Step 3: Isocitrate => 2-Oxoglutarate. Isocitrate + NADP+ <=> Oxalosuccinate + NADPH + H+ (R01899, EC 1.1.1.42). Catalysed by isocitrate dehydrogenase: 111865492, Idh (111874571). Then: Oxalosuccinate <=> 2-Oxoglutarate + CO2 (R00268, EC 1.1.1.42). Catalysed by isocitrate dehydrogenase: 111865492, Idh. Alternatively: Isocitrate + NADP+ <=> 2-Oxoglutarate + CO2 + NADPH + H+ (R00267, EC 1.1.1.42). Catalysed by isocitrate dehydrogenase: 111865492, Idh. Alternatively: Isocitrate + NAD+ <=> 2-Oxoglutarate + CO2 + NADH + H+ (R00709, EC 1.1.1.41). Catalysed by isocitrate dehydrogenase (NAD+): Idh3g (111866158), Idh3b (111868188), Idh3a (111869897).

[Serine biosynthesis, glycerate-3P => serine (module M00020, complete in this genome)]
Step 1: 3-Phospho-D-glycerate <=> 3-Phosphonooxypyruvate. 3-Phospho-D-glycerate + NAD+ <=> 3-Phosphonooxypyruvate + NADH + H+ (R01513, EC 1.1.1.95). Catalysed by D-3-phosphoglycerate dehydrogenase / 2-oxoglutarate reductase: 111864735.
Step 2: 3-Phosphonooxypyruvate <=> O-Phospho-L-serine. O-Phospho-L-serine + 2-Oxoglutarate <=> 3-Phosphonooxypyruvate + L-Glutamate (R04173, EC 2.6.1.52). Catalysed by phosphoserine aminotransferase: 111861928.
Step 3: O-Phospho-L-serine => L-Serine. O-Phospho-L-serine + H2O <=> L-Serine + Orthophosphate (R00582, EC 3.1.3.3). Catalysed by phosphoserine phosphatase: aay (111862926).

[Proline biosynthesis, glutamate => proline (module M00015, complete in this genome)]
Step 1: L-Glutamate => L-Glutamyl 5-phosphate. ATP + L-Glutamate <=> ADP + L-Glutamyl 5-phosphate (R00239, EC 2.7.2.11). Catalysed by delta-1-pyrroline-5-carboxylate synthetase: P5CS (111871155).
Step 2: L-Glutamyl 5-phosphate => L-Glutamate 5-semialdehyde. L-Glutamate 5-semialdehyde + Orthophosphate + NADP+ <=> L-Glutamyl 5-phosphate + NADPH + H+ (R03313, EC 1.2.1.41). Catalysed by delta-1-pyrroline-5-carboxylate synthetase: P5CS.
Step 3: L-Glutamate 5-semialdehyde => (S)-1-Pyrroline-5-carboxylate. L-Glutamate 5-semialdehyde <=> (S)-1-Pyrroline-5-carboxylate + H2O (R03314). Non-enzymatic.
Step 4: (S)-1-Pyrroline-5-carboxylate => L-Proline. L-Proline + NADP+ <=> (S)-1-Pyrroline-5-carboxylate + NADPH + H+ (R01251, EC 1.5.1.2). Catalysed by pyrroline-5-carboxylate reductase: P5cr (111865890), P5cr-2 (111866130).

[Cysteine biosynthesis, homocysteine + serine => cysteine (module M00338, complete in this genome)]
Step 1: L-Serine + L-Homocysteine => L-Cystathionine. L-Serine + L-Homocysteine <=> L-Cystathionine + H2O (R01290, EC 4.2.1.22). Catalysed by cystathionine beta-synthase: 111870467.
Step 2: L-Cystathionine => L-Cysteine. L-Cystathionine + H2O <=> L-Cysteine + Ammonia + 2-Oxobutanoate (R01001, EC 4.4.1.1). Catalysed by cystathionine gamma-lyase: Cth (111868437), 111872528.

[Urea cycle (module M00029, partly present)]
Step 1: Ammonia => Carbamoyl phosphate. Reaction R00149. No gene is listed for this step.
Step 2: Carbamoyl phosphate + L-Ornithine => L-Citrulline. Reaction R01398. No gene is listed for this step.
Step 3: L-Citrulline + L-Aspartate => N-(L-Arginino)succinate. ATP + L-Citrulline + L-Aspartate <=> AMP + Diphosphate + N-(L-Arginino)succinate (R01954, EC 6.3.4.5). Catalysed by argininosuccinate synthase: Ass (111865202).
Step 4: N-(L-Arginino)succinate => L-Arginine + Fumarate. N-(L-Arginino)succinate <=> Fumarate + L-Arginine (R01086, EC 4.3.2.1). Catalysed by argininosuccinate lyase: Argl (111861675).
Step 5: L-Arginine => L-Ornithine + Urea. L-Arginine + H2O <=> L-Ornithine + Urea (R00551, EC 3.5.3.1). Catalysed by arginase: arg (111867795).

[Further reactions]
3-Methyl-2-oxobutanoic acid <=> L-Valine. L-Valine + 2-Oxoglutarate <=> 3-Methyl-2-oxobutanoic acid + L-Glutamate (R01214, EC 2.6.1.42). Catalysed by branched-chain amino acid aminotransferase: Bcat (111871012).
(S)-3-Methyl-2-oxopentanoic acid <=> L-Isoleucine. L-Isoleucine + 2-Oxoglutarate <=> (S)-3-Methyl-2-oxopentanoic acid + L-Glutamate (R02199, EC 2.6.1.42). Catalysed by branched-chain amino acid aminotransferase: Bcat.
L-Threonine => 2-Oxobutanoate. L-Threonine <=> 2-Oxobutanoate + Ammonia (R00996, EC 4.3.1.19). Catalysed by threonine dehydratase: 111870557; L-serine/L-threonine ammonia-lyase: 111862567, 111869431.
L-Methionine => S-Adenosyl-L-methionine. Orthophosphate + Diphosphate + S-Adenosyl-L-methionine <=> ATP + L-Methionine + H2O (R00177, EC 2.5.1.6). Catalysed by S-adenosylmethionine synthetase: 111868636, Sam-S (111875516).
N-Acetylornithine => L-Ornithine. N-Acetylornithine + H2O <=> Acetate + L-Ornithine (R00669, EC 3.5.1.14). Catalysed by aminoacylase: 111861965, 111875594.
D-Fructose 6-phosphate <=> D-Fructose 1,6-bisphosphate. ATP + D-Fructose 6-phosphate <=> ADP + D-Fructose 1,6-bisphosphate (R00756, EC 2.7.1.11). Catalysed by 6-phosphofructokinase 1: Pfk (111866659).
D-Fructose 1,6-bisphosphate <=> D-Glyceraldehyde 3-phosphate. D-Fructose 1,6-bisphosphate <=> Glycerone phosphate + D-Glyceraldehyde 3-phosphate (R01068, EC 4.1.2.13). Catalysed by fructose-bisphosphate aldolase, class I: Ald1 (111869413).
Phenylpyruvate => L-Phenylalanine. L-Phenylalanine + 2-Oxoglutarate <=> Phenylpyruvate + L-Glutamate (R00694, EC 2.6.1.1). Catalysed by aspartate aminotransferase, cytoplasmic: Got1 (111869275), 111869278; aspartate aminotransferase, mitochondrial: Got2 (111868579).
3-(4-Hydroxyphenyl)pyruvate => L-Tyrosine. L-Tyrosine + 2-Oxoglutarate <=> 3-(4-Hydroxyphenyl)pyruvate + L-Glutamate (R00734, EC 2.6.1.1). Catalysed by aspartate aminotransferase, cytoplasmic: Got1, 111869278; aspartate aminotransferase, mitochondrial: Got2.
D-Ribose 5-phosphate => 5-Phospho-alpha-D-ribose 1-diphosphate. ATP + D-Ribose 5-phosphate <=> AMP + 5-Phospho-alpha-D-ribose 1-diphosphate (R01049, EC 2.7.6.1). Catalysed by ribose-phosphate pyrophosphokinase: Prps (111873925).
Pyruvate => Oxaloacetate. ATP + Pyruvate + HCO3- <=> ADP + Orthophosphate + Oxaloacetate (R00344, EC 6.4.1.1). Catalysed by pyruvate carboxylase: PCB (111864904).
L-Aspartate <=> Oxaloacetate. L-Aspartate + 2-Oxoglutarate <=> Oxaloacetate + L-Glutamate (R00355, EC 2.6.1.1). Catalysed by aspartate aminotransferase, cytoplasmic: Got1, 111869278; aspartate aminotransferase, mitochondrial: Got2.
L-Aspartate => L-Asparagine. ATP + L-Aspartate + L-Glutamine + H2O <=> AMP + Diphosphate + L-Asparagine + L-Glutamate (R00578, EC 6.3.5.4). Catalysed by asparagine synthase (glutamine-hydrolysing): AsnS (111868486).
L-Glutamate => L-Glutamine. ATP + L-Glutamate + Ammonia <=> ADP + Orthophosphate + L-Glutamine (R00253, EC 6.3.1.2). Catalysed by glutamine synthetase: 111875295.
L-Threonine <=> Glycine. L-Threonine <=> Glycine + Acetaldehyde (R00751, EC 4.1.2.48). Catalysed by threonine aldolase: 111864860.
Glycine <=> L-Serine. 5,10-Methylenetetrahydrofolate + Glycine + H2O <=> Tetrahydrofolate + L-Serine (R00945, EC 2.1.2.1). Catalysed by glycine hydroxymethyltransferase: 111871222, Shmt (111873119).
L-Serine => Pyruvate. L-Serine <=> Pyruvate + Ammonia (R00220, EC 4.3.1.17, 4.3.1.19). Catalysed by threonine dehydratase: 111870557; L-serine/L-threonine ammonia-lyase: 111862567, 111869431.
2-Oxoglutarate <=> L-Glutamate. L-Alanine + 2-Oxoglutarate <=> Pyruvate + L-Glutamate (R00258, EC 2.6.1.2). Catalysed by alanine transaminase: 111862482.
(S)-1-Pyrroline-5-carboxylate => L-Proline. L-Proline + NAD+ <=> (S)-1-Pyrroline-5-carboxylate + NADH + H+ (R01248, EC 1.5.1.2). Catalysed by pyrroline-5-carboxylate reductase: P5cr, P5cr-2.
L-Phenylalanine => L-Tyrosine. Tetrahydrobiopterin + L-Phenylalanine + Oxygen <=> Dihydrobiopterin + L-Tyrosine + H2O (R01795, EC 1.14.16.1). Catalysed by phenylalanine-4-hydroxylase: 111867894.
L-Leucine <=> 4-Methyl-2-oxopentanoate. L-Leucine + 2-Oxoglutarate <=> 4-Methyl-2-oxopentanoate + L-Glutamate (R01090, EC 2.6.1.42). Catalysed by branched-chain amino acid aminotransferase: Bcat.

[Other genes on the map]
111865708: glutamate synthase [NADH], amyloplastic isoform X1 [K00264; EC 1.4.1.14]

[Modules complete in this genome]
Serine biosynthesis, glycerate-3P => serine (M00020)
Cysteine biosynthesis, homocysteine + serine => cysteine (M00338)
Citrate cycle, first carbon oxidation, oxaloacetate => 2-oxoglutarate (M00010)
Glycolysis, core module involving three-carbon compounds (M00002)
PRPP biosynthesis, ribose-5P => PRPP (M00005)
Pentose phosphate pathway, non-oxidative phase, fructose-6P => ribose-5P (M00007)
Proline biosynthesis, glutamate => proline (M00015)
